One subsystem of AGORA2 Staphylococcus epidermidis NIHLM001, a genome-scale metabolic model of Staphylococcus epidermidis NIHLM001, version 2.01: 13 reactions and 22 genes.

reaction | equation | compartment | EC | gene rule | PMID
Acetyl Coenzyme A C-Acetyltransferase | 2 Acetyl-CoA <-> Acetoacetyl-CoA + CoA | cytosol | 2.3.1.9 | (HMPREF9975_RS08715 or HMPREF9975_RS09720) or (WP_002503281.1 or WP_002503197.1 or HMPREF9975_RS08715 or HMPREF9975_RS09720) | -
anthranilate synthase | chorismate + L-glutamine -> anthranilate + L-glutamate + H+ + Pyruvate | cytosol | 4.1.3.27 | 979219.3.794_1.peg or 979219.3.795_2.peg | -
anthranilate phosphoribosyltransferase | anthranilate + 5-Phospho-alpha-D-ribose 1-diphosphate -> Diphosphate + N-(5-Phospho-D-ribosyl)anthranilate | cytosol | 2.4.2.18 | 979219.3.796_5.peg | -
phosphoribosylanthranilate isomerase | N-(5-Phospho-D-ribosyl)anthranilate <-> 1-(2-Carboxyphenylamino)-1-deoxy-D-ribulose 5-phosphate | cytosol | 5.3.1.24 | 979219.3.798_6.peg | -
indole-3-glycerol-phosphate synthase | 1-(2-Carboxyphenylamino)-1-deoxy-D-ribulose 5-phosphate + H+ -> C-(3-Indolyl)-glycerol 3-phosphate + CO2 + H2O | cytosol | 4.1.1.48 | 979219.3.797_9.peg | -
tryptophan synthase (indoleglycerol phosphate) | C-(3-Indolyl)-glycerol 3-phosphate + L-serine -> Glyceraldehyde 3-phosphate + H2O + L-tryptophan | cytosol | 4.2.1.20 | 979219.3.799_11.peg or 979219.3.800_10.peg or 979219.3.801_10.peg or 979219.3.802_10.peg | -
(1S,2R)-1-C-(indol-3-yl)glycerol 3-phosphate | C-(3-Indolyl)-glycerol 3-phosphate <-> Glyceraldehyde 3-phosphate + Indole | cytosol | 4.2.1.20 | (unknown gene and HMPREF9975_RS08265) or HMPREF9975_RS05460 | -
tryptophan synthase (indole) | Indole + L-serine -> H2O + L-tryptophan | cytosol | 4.2.1.122, 4.2.1.20 | (HMPREF9975_RS08265 and unknown gene) or HMPREF9975_RS05460 | -
anthranilate synthase 2 | chorismate + Ammonium -> anthranilate + H2O + H+ + Pyruvate | cytosol | 4.1.3.27 | HMPREF9975_RS08285 and HMPREF9975_RS08290 | -
5-(2-Formylethyl)-4,6-dihydroxypicolinate: NADP+ Oxidoreductase | 5-(beta-Formylethyl)-4,6-dihydroxypicolinate + H2O + NADP+ <-> 5-(beta-Carboxyethyl)-4,6-dihydroxypicolinate + 2 H+ + NADPH | cytosol | - | HMPREF9975_RS08165 or WP_002439689.1 | -
5-(2-Formylethyl)-4,6-dihydroxypicolinate: NAD+ Oxidoreductase | 5-(beta-Formylethyl)-4,6-dihydroxypicolinate + H2O + NAD+ <-> 5-(beta-Carboxyethyl)-4,6-dihydroxypicolinate + 2 H+ + NADH | cytosol | - | WP_002439689.1 or HMPREF9975_RS08165 | -
Catalase | 2 3-hydroxyanthranilate + 4 O2 -> Cinnavalininate + 2 Hydrogen peroxide + 4 H+ + 2 superoxide | cytosol | 1.11.1.6 | HMPREF9975_RS03510 or EQW00_RS07585 [WP_001831169.1] | -
Picolinic Acid Decarboxylase | cis,cis-2-amino-3-(3-oxoprop-1-enyl)but-2-enedioate + H+ -> 2-aminomuconate 6-semialdehyde(1-) + CO2 | cytosol | 4.1.1.45 | WP_002485319.1 | -

Subsystem: Tryptophan metabolism